Nicotinate and nicotinamide metabolism in Streptococcus sobrinus
Subsystem of 1310.8 (emmamglass/Bacterial_Pathogens_GENRE_Database), a genome-scale metabolic model of Streptococcus sobrinus. It holds 12 reactions and 18 genes.
The model file names no subsystems; reactions are grouped by the subsystem or pathway that their identifiers have in BiGG, VMH, KEGG or MetaCyc, so a group may be only a fragment of its pathway.
The model names genes by KEGG entries, such as ssob:DK181_05795. These are probably homologs, not this organism's own genes.

reaction | equation | compartment | EC | gene rule | PMID
Rxnbwi-19.X | ATP + NAD <-> NADP + ADP + H+ | cytosol | 2.7.1.23 | ssob:DK181_05795 | -
Nicotinamide-D-ribonucleotide amidohydrolase | Nicotinamide ribonucleotide + H2O <-> Nicotinate ribonucleotide + NH3 | cytosol | 3.5.1.42 | ssob:DK181_10140 | -
Atp:Nicotinamide-Nucleotide Adenylyltransferase, Nucleus | ATP + Nicotinate ribonucleotide -> Deamido-NAD + PPi | cytosol | 2.7.7.1, 2.7.7.18 | ssob:DK181_02370 or fpla:A4U99_12750 or ssob:DK181_05055 or smf:Smon_0517 or mul:MUL_3692 | -
Nad(+) Synthetase | ATP + NH3 + Deamido-NAD -> NAD + PPi + AMP + 2 H+ | cytosol | 6.3.1.5, 6.3.5.1 | ssob:DK181_01840 | -
Nicotinate Phosphoribosyltransferase | PPi + Nicotinate ribonucleotide <-> PRPP + Niacin | cytosol | 2.4.2.11 | aaxa:NCTC10138_01451 or ssob:DK181_01835 | -
Nicotinamidase | Nicotinamide + H2O <-> Niacin + NH3 | cytosol | 3.5.1.19, 3.5.1.4 | tep:TepRe1_1603 or pmx:PERMA_0323 | -
Nicotinate D-ribonucleoside:orthophosphate ribosyltransferase | Nicotinate D-ribonucleoside + Phosphate <-> H+ + Niacin + Ribose 1-phosphate | cytosol | 2.4.2.1 | ssob:DK181_03850 or ssob:DK181_03865 or apv:Apar_0977 | -
N-Ribosylnicotinamide:orthophosphate ribosyltransferase | Phosphate + N-Ribosylnicotinamide <-> H+ + Nicotinamide + Ribose 1-phosphate | cytosol | 2.4.2.1 | ssob:DK181_03850 or ssob:DK181_03865 or apv:Apar_0977 | -
Nicotinate D-ribonucleotide phosphohydrolase | H2O + Nicotinate ribonucleotide -> Nicotinate D-ribonucleoside + Phosphate | cytosol | 3.1.3.5 | paee:R70331_06225 or bih:BIP78_1623 or ssob:DK181_05090 | -
Atp:Nicotinamide-Nucleotide Adenylyltransferase, Nucleus | ATP + Nicotinamide ribonucleotide <-> NAD + PPi | cytosol | 2.7.7.1, 2.7.7.18 | ssob:DK181_02370 or fpla:A4U99_12750 or ssob:DK181_05055 or smf:Smon_0517 or mul:MUL_3692 | -
ATP:N-ribosylnicotinamide 5'-phosphotransferase | N-Ribosylnicotinamide + ATP <-> ADP + H+ + Nicotinamide ribonucleotide | cytosol | 2.7.1.22 | ssob:DK181_05055 or smf:Smon_0517 | -
Nicotinamide ribonucleotide phosphohydrolase | H2O + Nicotinamide ribonucleotide <-> Phosphate + N-Ribosylnicotinamide | cytosol | 3.1.3.5 | paee:R70331_06225 or bih:BIP78_1623 or ssob:DK181_05090 | -

Genes: ssob:DK181_10140, ssob:DK181_02370, fpla:A4U99_12750, ssob:DK181_05055, smf:Smon_0517, mul:MUL_3692, ssob:DK181_05795, tep:TepRe1_1603, pmx:PERMA_0323, aaxa:NCTC10138_01451, ssob:DK181_01835, ssob:DK181_01840, paee:R70331_06225, bih:BIP78_1623, ssob:DK181_05090, ssob:DK181_03850, ssob:DK181_03865, apv:Apar_0977